AGORA2 Staphylococcus aureus subsp aureus TCH130: Transport, extracellular (part 2 of 2)
Organism: Staphylococcus aureus subsp aureus TCH130
184 reactions and 150 genes.

86. Glycyl-L-phenylalanine transport via ABC system
   ATP [cytosol] + Glycylphenylalanine [extracellular space] + Water [cytosol] -> ADP [cytosol] + Glycylphenylalanine [cytosol] + proton [cytosol] + hydrogenphosphate [cytosol]
   Genes: (HMPREF0774_RS10710 or HMPREF0774_RS10690) or (HMPREF0774_RS10720 or HMPREF0774_RS10680) or (HMPREF0774_RS10695 or HMPREF0774_RS10715) or HMPREF0774_RS05985 or (HMPREF0774_RS10705 or HMPREF0774_RS10700 or HMPREF0774_RS15630)

87. Glycyl-L-proline transport via ABC system
   ATP [cytosol] + Glycylproline [extracellular space] + Water [cytosol] -> ADP [cytosol] + Glycylproline [cytosol] + proton [cytosol] + hydrogenphosphate [cytosol]
   Genes: (HMPREF0774_RS10690 or HMPREF0774_RS10710) or (HMPREF0774_RS10720 or HMPREF0774_RS10680) or (HMPREF0774_RS10715 or HMPREF0774_RS10695) or HMPREF0774_RS05985 or (HMPREF0774_RS15630 or HMPREF0774_RS10700 or HMPREF0774_RS10705)

88. Glycyl-L-tyrosine transport via ABC system
   ATP [cytosol] + Glycyl-L-tyrosine [extracellular space] + Water [cytosol] -> ADP [cytosol] + Glycyl-L-tyrosine [cytosol] + proton [cytosol] + hydrogenphosphate [cytosol]
   Genes: (HMPREF0774_RS10710 or HMPREF0774_RS10690) or (HMPREF0774_RS10720 or HMPREF0774_RS10680) or (HMPREF0774_RS10695 or HMPREF0774_RS10715) or HMPREF0774_RS05985 or (HMPREF0774_RS10705 or HMPREF0774_RS15630 or HMPREF0774_RS10700)

89. Glycine Reversible Transport via Proton Symport
   Glycine [extracellular space] + proton [extracellular space] <-> Glycine [cytosol] + proton [cytosol]
   Genes: 548474.3.2198_7.peg or 548474.3.439_7.peg

90. H2O Transport via Diffusion
   Water [extracellular space] <-> Water [cytosol]

91. h2s transport (diffusion)
   Hydrogen sulfide [extracellular space] <-> Hydrogen sulfide [cytosol]

92. Heme transport via ABC system, EC 3.6.3.41
   ATP [cytosol] + Water [cytosol] + Protoheme [extracellular space] -> ADP [cytosol] + proton [cytosol] + Protoheme [cytosol] + hydrogenphosphate [cytosol]
   Genes: (HMPREF0774_RS07410 or HMPREF0774_RS10470 or HMPREF0774_RS04490) and HMPREF0774_RS07415 and HMPREF0774_RS07425

93. Mercury (Hg+2) ABC transporter
   ATP [cytosol] + Water [cytosol] + Hg2+ [cytosol] -> ADP [cytosol] + proton [cytosol] + Hg2+ [extracellular space] + hydrogenphosphate [cytosol]
   Genes: HMPREF0774_RS05525

94. Transport of L-Histidine by Y+ Transporter
   L-histidine [cytosol] <-> L-histidine [extracellular space]
   Genes: 548474.3.563_16.peg

95. Hydroxymethylpyrimidine transport via ABC
   4-Amino-5-hydroxymethyl-2-methylpyrimidine [extracellular space] + ATP [cytosol] + Water [cytosol] -> 4-Amino-5-hydroxymethyl-2-methylpyrimidine [cytosol] + ADP [cytosol] + proton [cytosol] + hydrogenphosphate [cytosol]
   Genes: 548474.3.1239_29.peg or 548474.3.1240_28.peg

96. L-isoleucine reversible transport via proton symport
   proton [extracellular space] + L-isoleucine [extracellular space] <-> proton [cytosol] + L-isoleucine [cytosol]
   Genes: HMPREF0774_RS08640 or HMPREF0774_RS12540 or HMPREF0774_RS15400

97. Transport of L-Isoleucine  via Sodium Symport
   L-isoleucine [extracellular space] + Sodium [extracellular space] -> L-isoleucine [cytosol] + Sodium [cytosol]
   Genes: 548474.3.1706_27.peg or 548474.3.2260_27.peg

98. Inosine Transport in via Proton Symport, Reversible
   proton [extracellular space] + Inosine [extracellular space] <-> proton [cytosol] + Inosine [cytosol]
   Genes: HMPREF0774_RS14550

99. Lactose transport via PEP:Pyr PTS, EC 2.8.3.1
   Lactose [extracellular space] + Phosphoenolpyruvate [cytosol] -> Lactose 6-phosphate [cytosol] + Pyruvate [cytosol]
   Genes: HMPREF0774_RS07340 or HMPREF0774_RS07335 or HMPREF0774_RS07340

100. L-leucine reversible transport via proton symport
   proton [extracellular space] + L-leucine [extracellular space] <-> proton [cytosol] + L-leucine [cytosol]
   Genes: HMPREF0774_RS12540 or HMPREF0774_RS15400 or HMPREF0774_RS08640

101. Transport of L-Leucine via Sodium Symport
   L-leucine [extracellular space] + Sodium [extracellular space] -> L-leucine [cytosol] + Sodium [cytosol]
   Genes: 548474.3.1706_27.peg or 548474.3.2260_27.peg

102. L-lysine transport out via proton antiport (cytoplasm to extracellular)
   proton [extracellular space] + L-lysine [cytosol] -> proton [cytosol] + L-lysine [extracellular space]
   Genes: HMPREF0774_RS11160

103. L-Lactate Reversible Transport via Proton Symport
   proton [extracellular space] + L-lactate [extracellular space] <-> proton [cytosol] + L-lactate [cytosol]
   Genes: HMPREF0774_RS06505 or HMPREF0774_RS04515

104. na1[c]/malate symporter
   L-malate [extracellular space] + Sodium [extracellular space] <-> L-malate [cytosol] + Sodium [cytosol]
   Genes: HMPREF0774_RS04850

105. L-malate reversible transport via proton symport
   proton [extracellular space] + L-malate [extracellular space] <-> proton [cytosol] + L-malate [cytosol]
   Genes: HMPREF0774_RS04850

106. maltohexaose transport via ABC system
   ATP [cytosol] + Water [cytosol] + Maltohexaose [extracellular space] -> ADP [cytosol] + proton [cytosol] + Maltohexaose [cytosol] + hydrogenphosphate [cytosol]
   Genes: HMPREF0774_RS15515 or HMPREF0774_RS15520 or HMPREF0774_RS15505 or HMPREF0774_RS15510

107. Maltotriose transport via ABC system, EC 3.6.3
   ATP [cytosol] + Water [cytosol] + maltotriose [extracellular space] -> ADP [cytosol] + proton [cytosol] + maltotriose [cytosol] + hydrogenphosphate [cytosol]
   Genes: HMPREF0774_RS15505 and HMPREF0774_RS15510 and HMPREF0774_RS15515 and HMPREF0774_RS15520

108. maltose transport via ABC system, EC 3.6.3.19
   ATP [cytosol] + Water [cytosol] + Maltose [extracellular space] -> ADP [cytosol] + proton [cytosol] + Maltose [cytosol] + hydrogenphosphate [cytosol]
   Genes: HMPREF0774_RS15505 or HMPREF0774_RS15505 or (HMPREF0774_RS15515 and HMPREF0774_RS15510 and HMPREF0774_RS15520)

109. maltose transport via PEP:Pyr PTS
   Maltose [extracellular space] + Phosphoenolpyruvate [cytosol] -> Maltose 6-phosphate [cytosol] + Pyruvate [cytosol]
   Genes: HMPREF0774_RS15650 and HMPREF0774_RS10250 and unknown gene and HMPREF0774_RS15650

110. Mannose-6-phosphate transport via phosphate antiport
   D-Mannose 6-phosphate [extracellular space] + 2 hydrogenphosphate [cytosol] -> D-Mannose 6-phosphate [cytosol] + 2 hydrogenphosphate [extracellular space]
   Genes: HMPREF0774_RS15545

111. mannose transport via ABC transporter
   ATP [cytosol] + Water [cytosol] + D-Mannose [extracellular space] -> ADP [cytosol] + proton [cytosol] + D-Mannose [cytosol] + hydrogenphosphate [cytosol]

112. D-mannose transport via PEP:Pyr PTS
   D-Mannose [extracellular space] + Phosphoenolpyruvate [cytosol] -> D-Mannose 6-phosphate [cytosol] + Pyruvate [cytosol]
   Genes: HMPREF0774_RS05090 and unknown gene and HMPREF0774_RS10250 and HMPREF0774_RS05090 and HMPREF0774_RS05090

113. L-methionyl-L-alanine transport via ABC system
   ATP [cytosol] + Water [cytosol] + L-methionyl-L-alanine [extracellular space] -> ADP [cytosol] + proton [cytosol] + L-methionyl-L-alanine [cytosol] + hydrogenphosphate [cytosol]
   Genes: (HMPREF0774_RS10710 or HMPREF0774_RS10690) or (HMPREF0774_RS10720 or HMPREF0774_RS10680) or (HMPREF0774_RS10715 or HMPREF0774_RS10695) or HMPREF0774_RS05985 or (HMPREF0774_RS10705 or HMPREF0774_RS15630 or HMPREF0774_RS10700)

114. D-methionine transport via ABC system
   ATP [cytosol] + Water [cytosol] + D-Methionine [extracellular space] -> ADP [cytosol] + proton [cytosol] + D-Methionine [cytosol] + hydrogenphosphate [cytosol]
   Genes: (HMPREF0774_RS11090 or HMPREF0774_RS13215) and unknown gene and (HMPREF0774_RS11095 or HMPREF0774_RS13210)

115. L-methionine S-oxide transport via ABC system
   ATP [cytosol] + Water [cytosol] + L-Methionine Sulfoxide [extracellular space] -> ADP [cytosol] + proton [cytosol] + L-Methionine Sulfoxide [cytosol] + hydrogenphosphate [cytosol]
   Genes: (HMPREF0774_RS11090 or HMPREF0774_RS13215) and unknown gene and (HMPREF0774_RS13210 or HMPREF0774_RS11095)

116. L-methionine R-oxide transport via ABC system
   ATP [cytosol] + Water [cytosol] + L-methionine-R-sulfoxide [extracellular space] -> ADP [cytosol] + proton [cytosol] + L-methionine-R-sulfoxide [cytosol] + hydrogenphosphate [cytosol]
   Genes: unknown gene and (HMPREF0774_RS13210 or HMPREF0774_RS11095) and (HMPREF0774_RS11090 or HMPREF0774_RS13215)

117. L-methionine transport via ABC system
   ATP [cytosol] + Water [cytosol] + L-methionine [extracellular space] -> ADP [cytosol] + proton [cytosol] + L-methionine [cytosol] + hydrogenphosphate [cytosol]
   Genes: 548474.3.1283_23.peg or 548474.3.1407_25.peg or 548474.3.1409_23.peg or 548474.3.1847_23.peg or 548474.3.1848_24.peg or 548474.3.185_26.peg or 548474.3.186_27.peg or 548474.3.187_28.peg

118. L-methionine reversible transport via proton symport
   proton [extracellular space] + L-methionine [extracellular space] <-> proton [cytosol] + L-methionine [cytosol]
   Genes: 548474.3.553.peg

119. Menaquinone Secretion/ Uptake (Menaquinone 8)
   Menaquinone 8 [cytosol] <-> Menaquinone 8 [extracellular space]

120. mannitol transport via PEP:Pyr PTS
   D-Mannitol [extracellular space] + Phosphoenolpyruvate [cytosol] -> D-Mannitol 1-phosphate [cytosol] + Pyruvate [cytosol]
   Genes: HMPREF0774_RS13375 and HMPREF0774_RS13365 and unknown gene and HMPREF0774_RS10250 and HMPREF0774_RS13375

121. manganese transport via ABC system, EC 3.6.3.35
   ATP [cytosol] + Water [cytosol] + Mn2+ [extracellular space] -> ADP [cytosol] + proton [cytosol] + Mn2+ [cytosol] + hydrogenphosphate [cytosol]
   Genes: HMPREF0774_RS12010 and HMPREF0774_RS12000 and unknown gene and HMPREF0774_RS12005

122. manganese transport in via proton symport
   proton [extracellular space] + Mn2+ [extracellular space] -> proton [cytosol] + Mn2+ [cytosol]
   Genes: HMPREF0774_RS10145

123. Menaquinone 7 secretion
   Menaquinone 7 [cytosol] -> Menaquinone 7 [extracellular space]

124. Nicotinic acid transport by proton symport reversible
   proton [cytosol] + Nicotinate [cytosol] <-> proton [extracellular space] + Nicotinate [extracellular space]

125. sodium transport out via proton antiport
   proton [extracellular space] + Sodium [cytosol] -> proton [cytosol] + Sodium [extracellular space]
   Genes: (HMPREF0774_RS06130 or HMPREF0774_RS10610 or HMPREF0774_RS12015) or ((HMPREF0774_RS10610 or HMPREF0774_RS12015 or HMPREF0774_RS06130) and HMPREF0774_RS06840)

126. Nicotinamide transport by proton symport reversible
   proton [cytosol] + Nicotinamide [cytosol] <-> proton [extracellular space] + Nicotinamide [extracellular space]

127. Transport of Ammonium ion, EC 3.2.1.18
   Ammonium [extracellular space] <-> Ammonium [cytosol]

128. nickel transport via ABC system, EC 3.6.3.24
   ATP [cytosol] + Water [cytosol] + nickel [extracellular space] -> ADP [cytosol] + proton [cytosol] + nickel [cytosol] + hydrogenphosphate [cytosol]
   Genes: HMPREF0774_RS04835

129. nitrate transport in via proton symport
   proton [extracellular space] + Nitrate [extracellular space] -> proton [cytosol] + Nitrate [cytosol]
   Genes: HMPREF0774_RS06400

130. nitrate transport in via nitrite antiport
   Nitrite [cytosol] + Nitrate [extracellular space] -> Nitrite [extracellular space] + Nitrate [cytosol]
   Genes: 548474.3.488_9.peg

131. O2 transport in via diffusion
   O2 [extracellular space] -> O2 [cytosol]

132. Lead (Pb+2) ABC transporter
   ATP [cytosol] + Water [cytosol] + Lead [cytosol] -> ADP [cytosol] + proton [cytosol] + Lead [extracellular space] + hydrogenphosphate [cytosol]
   Genes: HMPREF0774_RS05525

133. pimelate transport via diffusion, reversible
   Pimelate [extracellular space] <-> Pimelate [cytosol]

134. phosphate transport via ABC system, EC 3.6.3.27
   ATP [cytosol] + Water [cytosol] + hydrogenphosphate [extracellular space] -> ADP [cytosol] + proton [cytosol] + 2 hydrogenphosphate [cytosol]
   Genes: HMPREF0774_RS08730 and HMPREF0774_RS08735 and HMPREF0774_RS08725 and HMPREF0774_RS08720

135. PIt6b irreversible
   proton [extracellular space] + hydrogenphosphate [extracellular space] -> proton [cytosol] + hydrogenphosphate [cytosol]
   Genes: HMPREF0774_RS11845

136. PIt7ir
   3 Sodium [extracellular space] + hydrogenphosphate [extracellular space] -> 3 Sodium [cytosol] + hydrogenphosphate [cytosol]
   Genes: HMPREF0774_RS04540

137. Pantothenate sodium symporter
   Sodium [extracellular space] + (R)-Pantothenate [extracellular space] -> Sodium [cytosol] + (R)-Pantothenate [cytosol]
   Genes: 548474.3.2576_1.peg

138. Diphosphate export via proton symport
   proton [cytosol] + Diphosphate [cytosol] -> proton [extracellular space] + Diphosphate [extracellular space]
   Genes: HMPREF0774_RS11845

139. Transport of Proline via Pat4
   L-proline [extracellular space] <-> L-proline [cytosol]
   Genes: HMPREF0774_RS12280

140. L proline transport in via proton symport
   proton [extracellular space] + L-proline [extracellular space] -> proton [cytosol] + L-proline [cytosol]
   Genes: HMPREF0774_RS12280

141. Na+/Proline-L Symporter
   Sodium [extracellular space] + L-proline [extracellular space] -> Sodium [cytosol] + L-proline [cytosol]
   Genes: HMPREF0774_RS16985

142. Putrescine-ABC transport, EC 3.6.3.31
   ATP [cytosol] + Water [cytosol] + Putrescine [extracellular space] -> ADP [cytosol] + proton [cytosol] + hydrogenphosphate [cytosol] + Putrescine [cytosol]
   Genes: unknown genes and HMPREF0774_RS10165 and HMPREF0774_RS10175 and unknown gene and HMPREF0774_RS10170 and HMPREF0774_RS10160

143. riboflavin transport in via proton symport reversible
   proton [extracellular space] + Riboflavin [extracellular space] <-> proton [cytosol] + Riboflavin [cytosol]
   Genes: HMPREF0774_RS08255

144. salicin transport via PEP:Pyr PTS
   Phosphoenolpyruvate [cytosol] + Salicin [extracellular space] -> Pyruvate [cytosol] + Salicin 6-phosphate [cytosol]
   Genes: unknown genes and HMPREF0774_RS10250

145. D sorbitol transport via PEPPyr PTS
   Phosphoenolpyruvate [cytosol] + D-glucitol [extracellular space] -> Pyruvate [cytosol] + D-Sorbitol 6-phosphate [cytosol]
   Genes: unknown gene and HMPREF0774_RS10250 and unknown genes

146. L-serine reversible transport via proton symport
   proton [extracellular space] + L-serine [extracellular space] <-> proton [cytosol] + L-serine [cytosol]
   Genes: HMPREF0774_RS15100 or HMPREF0774_RS06135

147. Siroheme transport via ABC system
   ATP [cytosol] + Water [cytosol] + Siroheme [extracellular space] -> ADP [cytosol] + proton [cytosol] + hydrogenphosphate [cytosol] + Siroheme [cytosol]

148. sulfate transport in via proton symport
   proton [extracellular space] + sulfate [extracellular space] <-> proton [cytosol] + sulfate [cytosol]

149. spermidine transport via ABC system, EC 3.6.3.31
   ATP [cytosol] + Water [cytosol] + Spermidine [extracellular space] -> ADP [cytosol] + proton [cytosol] + hydrogenphosphate [cytosol] + Spermidine [cytosol]
   Genes: HMPREF0774_RS10165 and unknown genes and HMPREF0774_RS10175 and unknown gene and HMPREF0774_RS10170 and HMPREF0774_RS10160

150. succinate transport via proton symport
   proton [extracellular space] + Succinate [extracellular space] <-> proton [cytosol] + Succinate [cytosol]

151. sucrose transport via PEP:Pyr PTS, EC 2.7.1.69
   Phosphoenolpyruvate [cytosol] + Sucrose [extracellular space] -> Pyruvate [cytosol] + Sucrose 6-phosphate [cytosol]
   Genes: HMPREF0774_RS06445 and unknown gene and HMPREF0774_RS10250 and HMPREF0774_RS06445

152. Thymidine Transport in via Proton Symport Reversible
   proton [extracellular space] + Thymidine [extracellular space] <-> proton [cytosol] + Thymidine [cytosol]
   Genes: HMPREF0774_RS14550

153. Thymidine Transport in via Sodium Symport
   Sodium [extracellular space] + Thymidine [extracellular space] -> Sodium [cytosol] + Thymidine [cytosol]
   Genes: HMPREF0774_RS12575

154. thiamine transport via ABC system
   ATP [cytosol] + Water [cytosol] + Thiamin [extracellular space] -> ADP [cytosol] + proton [cytosol] + hydrogenphosphate [cytosol] + Thiamin [cytosol]

155. Thiamine Transprot (Passive - Red Blood Cell)
   Thiamin [extracellular space] <-> Thiamin [cytosol]

156. Trimethylamine N-oxide transport via proton symport, reversible
   proton [extracellular space] + Trimethylamine N-oxide [extracellular space] <-> proton [cytosol] + Trimethylamine N-oxide [cytosol]

157. Trimethylamine transport via proton symport, reversible
   proton [extracellular space] + trimethylamine [extracellular space] <-> proton [cytosol] + trimethylamine [cytosol]

158. trehalose transport via PEP:Pyr PTS, EC 2.7.1.69
   Phosphoenolpyruvate [cytosol] + Trehalose [extracellular space] -> Pyruvate [cytosol] + alpha,alpha-Trehalose 6-phosphate [cytosol]
   Genes: HMPREF0774_RS13270 and HMPREF0774_RS13270 and HMPREF0774_RS10250 and unknown gene

159. uracil transport in via proton symport
   proton [extracellular space] + uracil [extracellular space] -> proton [cytosol] + uracil [cytosol]
   Genes: HMPREF0774_RS09670

160. Urea Transport via Facilitate Diffusion
   Urea [extracellular space] <-> Urea [cytosol]
   Genes: HMPREF0774_RS06910

161. Uridine Transport in via Proton Symport Reversible
   proton [extracellular space] + Uridine [extracellular space] <-> proton [cytosol] + Uridine [cytosol]
   Genes: HMPREF0774_RS14550

162. Uridine Transport in via Sodium Symport
   Sodium [extracellular space] + Uridine [extracellular space] -> Sodium [cytosol] + Uridine [cytosol]
   Genes: HMPREF0774_RS12575

163. L-valine reversible transport via proton symport
   proton [extracellular space] + L-valine [extracellular space] <-> proton [cytosol] + L-valine [cytosol]
   Genes: HMPREF0774_RS08640 or HMPREF0774_RS12540 or HMPREF0774_RS15400

164. L-Valine Transport in via Sodium Symport
   Sodium [extracellular space] + L-valine [extracellular space] -> Sodium [cytosol] + L-valine [cytosol]
   Genes: 548474.3.1706_27.peg or 548474.3.2260_27.peg

165. xanthine transport in via proton symport
   proton [extracellular space] + Xanthine [extracellular space] -> proton [cytosol] + Xanthine [cytosol]
   Genes: 548474.3.1792.peg

166. zinc transport via ABC system, EC 3.6.3.5
   ATP [cytosol] + Water [cytosol] + Zinc [extracellular space] -> ADP [cytosol] + proton [cytosol] + hydrogenphosphate [cytosol] + Zinc [cytosol]
   Genes: unknown gene and HMPREF0774_RS07910 and HMPREF0774_RS07905

167. Major Facilitator (Mfs) Tcdb:2.A.18.6.3
   L-glutamate [extracellular space] + Sodium [extracellular space] -> L-glutamate [cytosol] + Sodium [cytosol]
   Genes: HMPREF0774_RS06620

168. Free Diffusion
   formaldehyde [extracellular space] <-> formaldehyde [cytosol]

169. Y+Lat2 Utilized Transport
   L-arginine [extracellular space] + Ornithine [cytosol] <-> L-arginine [cytosol] + Ornithine [extracellular space]
   Genes: 548474.3.1143.peg or 548474.3.238.peg

170. Major Facilitator(MFS) TCDB:2.A.1.14.6
   Chloride [extracellular space] <-> Chloride [cytosol]

171. Adenosylcobalamin transport via ABC system
   Adenosylcobalamin [extracellular space] + ATP [cytosol] + Water [cytosol] -> Adenosylcobalamin [cytosol] + ADP [cytosol] + proton [cytosol] + hydrogenphosphate [cytosol]
   Genes: 548474.3.1614_55.peg

172. Release of B12 by SIMPle Diffusion
   Adenosylcobalamin [cytosol] -> Adenosylcobalamin [extracellular space]

173. Cob(1)alamin transport via ABC system, EC 3.6.3.33
   ATP [cytosol] + Cob(I)alamin [extracellular space] + Water [cytosol] -> ADP [cytosol] + Cob(I)alamin [cytosol] + proton [cytosol] + hydrogenphosphate [cytosol]

174. Cobalamin secretion
   Cob(I)alamin [cytosol] -> Cob(I)alamin [extracellular space]

175. Copper transport via ABC system, EC 3.6.3.4
   ATP [cytosol] + Cu2+ [extracellular space] + Water [cytosol] -> ADP [cytosol] + Cu2+ [cytosol] + proton [cytosol] + hydrogenphosphate [cytosol]
   Genes: HMPREF0774_RS05525

176. Copper export via ATPase, EC 3.6.3, 3.6.3.4
   ATP [cytosol] + Cu2+ [cytosol] + Water [cytosol] -> ADP [cytosol] + Cu2+ [extracellular space] + proton [cytosol] + hydrogenphosphate [cytosol]
   Genes: HMPREF0774_RS05525

177. H+/K+ Gastric/Non-Gastric P-ATPase And ABC ATPase, EC 3.6.3.10, 3.6.3.12
   ATP [cytosol] + Water [cytosol] + potassium [extracellular space] -> ADP [cytosol] + proton [extracellular space] + potassium [cytosol] + hydrogenphosphate [cytosol]
   Genes: HMPREF0774_RS13735 or HMPREF0774_RS13730 or HMPREF0774_RS13740

178. potassium transport via uniport reversible (facilitated diffusion)
   potassium [extracellular space] <-> potassium [cytosol]

179. potassium proton antiporter irreversible
   proton [extracellular space] + potassium [cytosol] -> proton [cytosol] + potassium [extracellular space]
   Genes: HMPREF0774_RS10230

180. ammonium transport out via K+ antiport
   potassium [cytosol] + Ammonium [extracellular space] -> potassium [extracellular space] + Ammonium [cytosol]
   Genes: HMPREF0774_RS16405

181. magnesium transport via ABC system, EC 3.6.3.2
   ATP [cytosol] + Water [cytosol] + magnesium [extracellular space] -> ADP [cytosol] + proton [cytosol] + magnesium [cytosol] + hydrogenphosphate [cytosol]

182. magnesium transport in/out via permease (no H+)
   magnesium [cytosol] <-> magnesium [extracellular space]
   Genes: HMPREF0774_RS06610 or HMPREF0774_RS06450

183. D-ribose transport out via ABC system
   ATP [cytosol] + Water [cytosol] + D-ribose [cytosol] -> ADP [cytosol] + proton [cytosol] + hydrogenphosphate [cytosol] + D-ribose [extracellular space]
   Genes: unknown genes and HMPREF0774_RS16220

184. D-ribose transport via ABC system, EC 3.6.3.17
   ATP [cytosol] + Water [cytosol] + D-ribose [extracellular space] -> ADP [cytosol] + proton [cytosol] + hydrogenphosphate [cytosol] + D-ribose [cytosol]
   Genes: (unknown gene and HMPREF0774_RS16220 and unknown genes or HMPREF0774_RS16215